One subsystem of Path2Models BMID000000140819, a genome-scale metabolic model of Rhodopseudomonas palustris (strain TIE-1): 2 reactions and 2 genes.
The model assigns no subsystems; reactions are grouped by the KEGG pathway of their KEGG reaction, so a group may be only a fragment of its pathway. Arrows are two-way because the pipeline did not curate directions.

reaction | equation | compartment | EC | gene rule | PMID
R05440 | H(+) + NADH(2-) + ethylbenzene + dioxygen <-> cis-1,2-dihydro-3-ethylcatechol + NAD(+) | intracellular | 1.14.12.- | Rpal_4303 | -
R05506 | CoA + 3-oxo-3-phenylpropionyl-CoA <-> acetyl-CoA(4-) + benzoyl-CoA | intracellular | 2.3.1.-, 2.3.1.16 | Rpal_0769 | -

Genes: Rpal_4303, Rpal_0769

Subsystem: Ethylbenzene degradation